Nicotinate and nicotinamide metabolism - Mycoplasmoides gallisepticum NC95_13295-2-2P
KEGG pathway mgs00760
Organism: Mycoplasmoides gallisepticum NC95_13295-2-2P (Prokaryotes > Bacteria > Mycoplasmatota > Mycoplasmoides)
The steps and any description are KEGG's general ones. This genome's genes are matched to them by orthology.
Class: Metabolism > Metabolism of cofactors and vitamins

## Reactions
- Nicotinate D-ribonucleotide <=> Deamino-NAD+. ATP + Nicotinate D-ribonucleotide <=> Diphosphate + Deamino-NAD+ (R03005, EC 2.7.7.18). Catalysed by nicotinate-nucleotide adenylyltransferase: nadD (HFMG95NCA_3101).
- Nicotinate D-ribonucleoside <=> Nicotinate. Nicotinate D-ribonucleoside + Orthophosphate <=> Nicotinate + alpha-D-Ribose 1-phosphate + H+ (R02295, EC 2.4.2.1). Catalysed by purine-nucleoside phosphorylase: deoD (HFMG95NCA_4465).
- Nicotinamide D-ribonucleotide <=> NAD+. ATP + Nicotinamide D-ribonucleotide <=> Diphosphate + NAD+ (R00137, EC 2.7.7.18). Catalysed by nicotinate-nucleotide adenylyltransferase: nadD.
- NAD+ => NADP+. ATP + NAD+ <=> ADP + NADP+ (R00104, EC 2.7.1.23). Catalysed by NAD+ kinase: ppnK (HFMG95NCA_4156).
- Nicotinamide D-ribonucleotide <=> Nicotinamide. Nicotinamide D-ribonucleotide + Diphosphate <=> Nicotinamide + 5-Phospho-alpha-D-ribose 1-diphosphate (R01271, EC 2.4.2.12). Catalysed by nicotinamide phosphoribosyltransferase: HFMG95NCA_4784.
- Nicotinamide-beta-riboside <=> Nicotinamide. Nicotinamide-beta-riboside + Orthophosphate <=> Nicotinamide + alpha-D-Ribose 1-phosphate (R02294, EC 2.4.2.1). Catalysed by purine-nucleoside phosphorylase: deoD.
